SRR9206431.asm1 (Gibbons-Lab/2021_microbiome_course_data): Murein Recycling
Organism: an organism or community that the file does not name
31 reactions and 13 genes.
The model file names no subsystems; reactions are grouped by the subsystem or pathway that their identifiers have in BiGG, VMH, KEGG or MetaCyc, so a group may be only a fragment of its pathway.

reaction | equation | compartment | EC | gene rule | PMID
D-alanine-D-alanine dipeptidase | D-Alanyl-D-alanine + H2O -> 2 D-Alanine | cytosol | 3.4.13.22 | k141_64_45 | -
L-alanyl-gamma-L-glutamate peptidase | L-alanine-L-glutamate + H2O -> L-Alanine + L-Glutamate | cytosol | 3.4.13.18 | k141_20_2 or k141_59_101 | -
Murein D,D-endopeptidase (murein3px4p) (periplasm) | H2O + Two disacharide linked murein units, tripeptide crosslinked tetrapeptide (A2pm->D-ala) (middle of chain) -> Two linked disacharide tetrapeptide and tripeptide murein units (uncrosslinked, middle of chain) | periplasm | - | k141_113_224 or k141_22_158 or k141_24_7 | -
Murein lytic transglycosylase (murein4p3p) (periplasm) | Two linked disacharide tetrapeptide and tripeptide murein units (uncrosslinked, middle of chain) -> N-Acetyl-D-glucosamine(anhydrous)N-Acetylmuramyl-tripeptide + N-Acetyl-D-glucosamine(anhydrous)N-Acetylmuramyl-tetrapeptide | periplasm | - | k141_22_161 or k141_38_20 | -
N-Acetyl-D-glucosamine(anhydrous)N-Acetylmuramyl-tripeptide amidase (periplasm) | N-Acetyl-D-glucosamine(anhydrous)N-Acetylmuramyl-tripeptide + H2O -> L-alanine-D-glutamate-meso-2,6-diaminoheptanedioate + N-Acetyl-D-glucosamine(anhydrous)N-Acetylmuramic acid | periplasm | - | k141_70_27 | -
GlcNAc-anhMurNAc transport in via proton symport (periplasm) | N-Acetyl-D-glucosamine(anhydrous)N-Acetylmuramic acid [periplasm] + H+ [periplasm] -> N-Acetyl-D-glucosamine(anhydrous)N-Acetylmuramic acid [cytosol] + H+ [cytosol] | several | - | k141_36_26 | -
N-Acetyl-D-glucosamine(anhydrous)N-Acetylmuramyl beta -1,4-N-acetylglucosaminidase | N-Acetyl-D-glucosamine(anhydrous)N-Acetylmuramic acid + H2O -> N-Acetyl-D-glucosamine + 1,6-anhydrous-N-Acetylmuramate | cytosol | - | - | -
N-acetylglucosamine kinase | N-Acetyl-D-glucosamine + ATP -> N-Acetyl-D-glucosamine 6-phosphate + ADP + H+ | cytosol | 2.7.1.59 | - | -
1,6-anhydrous-N-Acetylmuramate kinase | 1,6-anhydrous-N-Acetylmuramate + ATP + H2O -> N-acetylmuramate 6-phosphate + ADP + H+ | cytosol | - | - | -
GlcNAc-anhMurNAc tripeptide transport in via proton symport (periplasm) | N-Acetyl-D-glucosamine(anhydrous)N-Acetylmuramyl-tripeptide [periplasm] + H+ [periplasm] -> N-Acetyl-D-glucosamine(anhydrous)N-Acetylmuramyl-tripeptide [cytosol] + H+ [cytosol] | several | - | k141_36_26 | -
N-Acetyl-D-glucosamine(anhydrous)N-Acetylmuramyl-tripeptide amidase | N-Acetyl-D-glucosamine(anhydrous)N-Acetylmuramyl-tripeptide + H2O -> L-alanine-D-glutamate-meso-2,6-diaminoheptanedioate + N-Acetyl-D-glucosamine(anhydrous)N-Acetylmuramic acid | cytosol | - | k141_70_27 | -
UDP-N-acetylmuramate:L-alanyl-gamma-D-glutamyl-meso-diaminopimelate ligase | L-alanine-D-glutamate-meso-2,6-diaminoheptanedioate + ATP + UDP-N-acetylmuramate -> ADP + H+ + Phosphate + UDP-N-acetylmuramoyl-L-alanyl-D-gamma-glutamyl-meso-2,6-diaminopimelate | cytosol | - | k141_54_22 | -
N-Acetyl-D-glucosamine(anhydrous)N-Acetylmuramyl-tripeptide beta -1,4-N-acetylglucosaminidase | N-Acetyl-D-glucosamine(anhydrous)N-Acetylmuramyl-tripeptide + H2O -> N-Acetyl-D-glucosamine + 1,6-anhydrous-N-Acetylmuramyl-tripeptide | cytosol | - | - | -
Anhydrous-N-Acetylmuramyl-tripeptide amidase | 1,6-anhydrous-N-Acetylmuramyl-tripeptide + H2O -> L-alanine-D-glutamate-meso-2,6-diaminoheptanedioate + 1,6-anhydrous-N-Acetylmuramate | cytosol | - | k141_70_27 | -
N-Acetyl-D-glucosamine(anhydrous)N-Acetylmuramyl-tetrapeptide amidase (periplasm) | N-Acetyl-D-glucosamine(anhydrous)N-Acetylmuramyl-tetrapeptide + H2O -> L-alanine-D-glutamate-meso-2,6-diaminoheptanedioate-D-alanine + N-Acetyl-D-glucosamine(anhydrous)N-Acetylmuramic acid | periplasm | - | k141_70_27 | -
Tetrapeptide L,D-carboxypeptidase (periplasm) | L-alanine-D-glutamate-meso-2,6-diaminoheptanedioate-D-alanine + H2O -> L-alanine-D-glutamate-meso-2,6-diaminoheptanedioate + D-Alanine | periplasm | - | k141_24_7 | -
N-Acetyl-D-glucosamine(anhydrous)N-Acetylmuramyl-tetrapeptide L,D-carboxypeptidase (periplasmic) | N-Acetyl-D-glucosamine(anhydrous)N-Acetylmuramyl-tetrapeptide + H2O -> D-Alanine + N-Acetyl-D-glucosamine(anhydrous)N-Acetylmuramyl-tripeptide | periplasm | - | k141_24_7 | -
GlcNAc-anhMurNAc tetrapeptide transport in via proton symport (periplasm) | N-Acetyl-D-glucosamine(anhydrous)N-Acetylmuramyl-tetrapeptide [periplasm] + H+ [periplasm] -> N-Acetyl-D-glucosamine(anhydrous)N-Acetylmuramyl-tetrapeptide [cytosol] + H+ [cytosol] | several | - | k141_36_26 | -
N-Acetyl-D-glucosamine(anhydrous)N-Acetylmuramyl-tetrapeptide amidase | N-Acetyl-D-glucosamine(anhydrous)N-Acetylmuramyl-tetrapeptide + H2O -> L-alanine-D-glutamate-meso-2,6-diaminoheptanedioate-D-alanine + N-Acetyl-D-glucosamine(anhydrous)N-Acetylmuramic acid | cytosol | - | k141_70_27 | -
UDP-N-acetylmuramate:L-alanyl-gamma-D-glutamyl-meso-diaminopimelate-D-alanine ligase | L-alanine-D-glutamate-meso-2,6-diaminoheptanedioate-D-alanine + ATP + UDP-N-acetylmuramate -> ADP + H+ + Phosphate + UDP-N-acetylmuramoyl-L-alanyl-D-gamma-glutamyl-meso-2,6-diaminopimelate-D-alanine | cytosol | - | k141_54_22 | -
UDP-N-acetylmuramoyl-L-alanyl-D-gamma-glutamyl-meso-2,6-diaminopimelate-D-alanine L,D-carboxypeptidase | H2O + UDP-N-acetylmuramoyl-L-alanyl-D-gamma-glutamyl-meso-2,6-diaminopimelate-D-alanine -> D-Alanine + UDP-N-acetylmuramoyl-L-alanyl-D-gamma-glutamyl-meso-2,6-diaminopimelate | cytosol | - | - | -
N-Acetyl-D-glucosamine(anhydrous)N-Acetylmuramyl-tetrapeptide beta -1,4-N-acetylglucosaminidase | N-Acetyl-D-glucosamine(anhydrous)N-Acetylmuramyl-tetrapeptide + H2O -> N-Acetyl-D-glucosamine + 1,6-anhydrous-N-Acetylmuramyl-tetrapeptide | cytosol | - | - | -
Anhydrous-N-Acetylmuramyl-tetrapeptide amidase | 1,6-anhydrous-N-Acetylmuramyl-tetrapeptide + H2O -> L-alanine-D-glutamate-meso-2,6-diaminoheptanedioate-D-alanine + 1,6-anhydrous-N-Acetylmuramate | cytosol | - | k141_70_27 | -
Murein D,D-endopeptidase (murein5px4p) (periplasm) | H2O + Two disacharide linked murein units, pentapeptide crosslinked tetrapeptide (A2pm->D-ala) (middle of chain) -> Two linked disacharide pentapeptide and tetrapeptide murein units (uncrosslinked, middle of chain) | periplasm | - | k141_113_224 or k141_22_158 or k141_24_7 | -
Murein D,D-endopeptidase (murein4px4px4p) (periplasm) | H2O + Three disacharide linked murein units (tetrapeptide crosslinked tetrapeptide (A2pm->D-ala) & tetrapeptide corsslinked tetrapeptide (A2pm->D-ala)) (middle of chain) -> Three disacharide linked murein units (tetrapeptide crosslinked tetrapeptide (A2pm->D-ala), one uncrosslinked tetrapaptide) (middle of chain) | periplasm | - | k141_113_224 or k141_22_158 or k141_24_7 | -
Murein lytic transglycosylase (murein4px4p4p) (periplasm) | Three disacharide linked murein units (tetrapeptide crosslinked tetrapeptide (A2pm->D-ala), one uncrosslinked tetrapaptide) (middle of chain) -> N-Acetyl-D-glucosamine(anhydrous)N-Acetylmuramyl-tetrapeptide + Two disacharide linked murein units, tetrapeptide corsslinked tetrapeptide (A2pm->D-ala) (middle of chain) | periplasm | - | k141_22_161 or k141_38_20 | -
Murein D,D-endopeptidase (murein4px4p) (periplasm) | H2O + Two disacharide linked murein units, tetrapeptide corsslinked tetrapeptide (A2pm->D-ala) (middle of chain) -> Two linked disacharide tetrapeptide murein units (uncrosslinked, middle of chain) | periplasm | - | k141_113_224 or k141_22_158 or k141_24_7 | -
Murein lytic transglycosylase (murein4p4p) (periplasm) | Two linked disacharide tetrapeptide murein units (uncrosslinked, middle of chain) -> 2 N-Acetyl-D-glucosamine(anhydrous)N-Acetylmuramyl-tetrapeptide | periplasm | - | k141_22_161 or k141_38_20 | -
Murein L,D-endopeptidase (murein3px3p) (periplasm) | H2O + Two disacharide linked murein units, tripeptide crosslinked tripeptide (A2pm->A2pm) (middle of chain) -> Two linked disacharide tripeptide murein units (uncrosslinked, middle of chain) | periplasm | - | k141_22_158 or k141_25_36 or k141_44_5 | -
Murein lytic transglycosylase (murein3p3p) (periplasm) | Two linked disacharide tripeptide murein units (uncrosslinked, middle of chain) -> 2 N-Acetyl-D-glucosamine(anhydrous)N-Acetylmuramyl-tripeptide | periplasm | - | k141_22_161 or k141_38_20 | -
Murein L,D-endopeptidase (murein5px3p) (periplasm) | H2O + Two disacharide linked murein units, pentapeptide corsslinked tripeptide (A2pm->A2pm) (middle of chain) -> Two linked disacharide pentapeptide and tripeptide murein units (uncrosslinked, middle of chain) | periplasm | - | k141_22_158 or k141_25_36 or k141_44_5 | -

Genes: k141_24_7, k141_70_27, k141_36_26, k141_64_45, k141_20_2, k141_59_101, k141_113_224, k141_22_158, k141_25_36, k141_44_5, k141_22_161, k141_38_20, k141_54_22